Path2Models BMID000000141018: Methane metabolism
Organism: Bifidobacterium longum subsp. longum KACC 91563
14 reactions and 17 genes.
The model assigns no subsystems; reactions are grouped by the KEGG pathway of their KEGG reaction, so a group may be only a fragment of its pathway. Arrows are two-way because the pipeline did not curate directions.

- D-fructofuranose 1,6-bisphosphate(4-) ⇌ D-glyceraldehyde 3-phosphate + glycerone phosphate in the intracellular. D-fructose-1,6-bisphosphate D-glyceraldehyde-3-phosphate-lyase (glycerone-phosphate-forming) (EC 4.1.2.13), encoded by BLNIAS_02699.
- 2-oxoglutarate + O-phospho-L-serine ⇌ 3-phospho-hydroxypyruvate + L-glutamate in the intracellular. 3-Phosphoserine:2-oxoglutarate aminotransferase (EC 2.6.1.52), encoded by BLNIAS_00397.
- H(+) + NADH(2-) + 3-phospho-hydroxypyruvate ⇌ 3-phospho-D-glycerate + NAD(+) in the intracellular. 3-Phospho-D-glycerate:NAD+ 2-oxidoreductase (EC 1.1.1.95), encoded by BLNIAS_00982.
- 3-phospho-D-glycerate ⇌ 2-phospho-D-glycerate in the intracellular. 2-Phospho-D-glycerate 2,3-phosphomutase (EC 5.4.2.1, 5.4.2.4), encoded by BLNIAS_00010 or BLNIAS_00391 or BLNIAS_01195 or BLNIAS_01674 or BLNIAS_01816.
- H2O + phosphoenolpyruvate ⇌ 2-phospho-D-glycerate in the intracellular. 2-phospho-D-glycerate hydro-lyase (phosphoenolpyruvate-forming) (EC 4.2.1.11), encoded by BLNIAS_01896.
- H2O + O-phospho-L-serine ⇌ L-serine + phosphate in the intracellular. O-phospho-L-serine phosphohydrolase (EC 3.1.3.2, 3.1.3.26, 3.1.3.3, 3.1.3.8), encoded by BLNIAS_00668.
- (6R)-5,10-methylenetetrahydrofolate + H2O + glycine ⇌ L-serine + (6S)-5,6,7,8-tetrahydrofolate in the intracellular. 5,10-Methylenetetrahydrofolate:glycine hydroxymethyltransferase (EC 2.1.2.1), encoded by BLNIAS_01911.
- H2O + glycine + 5,10-methylenetetrahydromethanopterin(3-) ⇌ L-serine + 5,6,7,8-tetrahydromethanopterin(3-) in the intracellular. 5,10-methylenetetrahydromethanopterin:glycine hydroxymethyltransferase (EC 2.1.2.-, 2.1.2.1), encoded by BLNIAS_01911.
- L-serine + glyoxylate ⇌ glycine + 3-hydroxypyruvate in the intracellular. L-Serine:glyoxylate aminotransferase (EC 2.6.1.45), encoded by BLNIAS_01911.
- CoA + acetyl phosphate(2-) ⇌ acetyl-CoA(4-) + phosphate in the intracellular. acetyl-CoA:phosphate acetyltransferase (EC 2.3.1.8), encoded by BLNIAS_01817.
- H(+) + CO(2) + reduced ferredoxin + acetyl-CoA(4-) ⇌ CoA + oxidized ferredoxin + pyruvate in the intracellular. pyruvate:ferredoxin 2-oxidoreductase (CoA-acetylating) (EC 1.2.7.-, 1.2.7.1), encoded by BLNIAS_01786 or BLNIAS_01976.
- H2O + pyruvate + ATP ⇌ 2 H(+) + AMP + phosphoenolpyruvate + phosphate in the intracellular. ATP:pyruvate,water phosphotransferase (EC 2.7.9.2), encoded by BLNIAS_01846.
- H(+) + oxaloacetate + phosphate ⇌ CO(2) + H2O + phosphoenolpyruvate in the intracellular. phosphate:oxaloacetate carboxy-lyase (adding phosphate;phosphoenolpyruvate-forming) (EC 4.1.1.31), encoded by BLNIAS_02776.
- acetyl phosphate(2-) + ADP ⇌ acetate + ATP in the intracellular. ATP:acetate phosphotransferase (EC 2.7.2.1, 2.7.2.15), encoded by BLNIAS_01819.

Genes: BLNIAS_02699, BLNIAS_01896, BLNIAS_00010, BLNIAS_00391, BLNIAS_01195, BLNIAS_01674, BLNIAS_01816, BLNIAS_00982, BLNIAS_00397, BLNIAS_00668, BLNIAS_01911, BLNIAS_01817, BLNIAS_01819, BLNIAS_02776, BLNIAS_01786, BLNIAS_01976, BLNIAS_01846